Cofactor and Prosthetic Group Biosynthesis in an organism or community that the file does not name
Subsystem of modelGb1_bin20 (Angione-Lab/XTREAM-WP2-metabolic-modelling), a genome-scale metabolic model of an organism or community that the file does not name. It holds 78 reactions and 39 genes.
The model file names no subsystems; reactions are grouped by the subsystem or pathway that their identifiers have in BiGG, VMH, KEGG or MetaCyc, so a group may be only a fragment of its pathway.

- 4-amino-4-deoxychorismate -> 4-Aminobenzoate + H+ + Pyruvate in the cytosol. 4-aminobenzoate synthase (EC 4.1.3.38), encoded by NODE_126583_length_1373_cov_22_861153.
- 4-Aminobenzoate + 6-hydroxymethyl-dihydropterin pyrophosphate -> Dihydropteroate + Diphosphate in the cytosol. Dihydropteroate synthase (EC 2.5.1.15), encoded by NODE_129704_length_1351_cov_31_050154.
- ATP + Dihydropteroate + L-Glutamate -> ADP + 7,8-Dihydrofolate + H+ + Phosphate in the cytosol. Dihydrofolate synthase (EC 6.3.2.12, 6.3.2.17), no gene assigned.
- 7,8-Dihydrofolate + H+ + NADPH <-> NADP+ + 5,6,7,8-Tetrahydrofolate in the cytosol. Dihydrofolate reductase (EC 1.5.1.3), no gene assigned.
- Glyceraldehyde 3-phosphate + H+ + Pyruvate -> CO2 + 1-deoxy-D-xylulose 5-phosphate in the cytosol. 1-deoxy-D-xylulose 5-phosphate synthase (EC 2.2.1.7), encoded by NODE_98738_length_1613_cov_28_320924.
- 1-deoxy-D-xylulose 5-phosphate + H+ + NADPH -> 2-C-methyl-D-erythritol 4-phosphate + NADP+ in the cytosol. 1-deoxy-D-xylulose reductoisomerase (EC 1.1.1.267), encoded by NODE_85779_length_1763_cov_28_688525.
- 2-C-methyl-D-erythritol 4-phosphate + CTP + H+ -> 4-(cytidine 5'-diphospho)-2-C-methyl-D-erythritol + Diphosphate in the cytosol. 2-C-methyl-D-erythritol 4-phosphate cytidylyltransferase (EC 2.7.7.60), no gene assigned.
- 4-(cytidine 5'-diphospho)-2-C-methyl-D-erythritol + ATP -> 2-phospho-4-(cytidine 5'-diphospho)-2-C-methyl-D-erythritol + ADP + H+ in the cytosol. 4-(cytidine 5'-diphospho)-2-C-methyl-D-erythritol kinase (EC 2.7.1.148), encoded by NODE_8557_length_6750_cov_30_127259.
- 2-phospho-4-(cytidine 5'-diphospho)-2-C-methyl-D-erythritol -> 2-C-methyl-D-erythritol 2,4-cyclodiphosphate + CMP in the cytosol. 2-C-methyl-D-erythritol 2,4-cyclodiphosphate synthase (EC 4.6.1.12), no gene assigned.
- 2-C-methyl-D-erythritol 2,4-cyclodiphosphate + NADH -> 1-hydroxy-2-methyl-2-(E)-butenyl 4-diphosphate + H2O + NAD+ in the cytosol. 2C-methyl-D-erythritol 2,4 cyclodiphosphate dehydratase, encoded by NODE_116555_length_1449_cov_31_353659.
- 1-hydroxy-2-methyl-2-(E)-butenyl 4-diphosphate + H+ + NADH -> Dimethylallyl diphosphate + H2O + NAD+ in the cytosol. 1-hydroxy-2-methyl-2-(E)-butenyl 4-diphosphate reductase (dmpp) (EC 1.17.1.2), encoded by NODE_38700_length_2862_cov_28_008906.
- Dimethylallyl diphosphate + Isopentenyl diphosphate -> Geranyl diphosphate + Diphosphate in the cytosol. Dimethylallyltranstransferase (EC 2.5.1.1), no gene assigned.
- Geranyl diphosphate + Isopentenyl diphosphate -> Farnesyl diphosphate + Diphosphate in the cytosol. Geranyltranstransferase (EC 2.5.1.10), no gene assigned.
- Farnesyl diphosphate + H2O + Protoheme -> Heme O C49H56FeN4O5 + Diphosphate in the cytosol. Heme O synthase (EC 2.5.1.-), no gene assigned.
- Farnesyl diphosphate + 5 Isopentenyl diphosphate -> All-trans-Octaprenyl diphosphate + 5 Diphosphate in the cytosol. Octaprenyl pyrophosphate synthase (EC 2.5.1.90), no gene assigned.
- 1,4-Dihydroxy-2-naphthoate + All-trans-Octaprenyl diphosphate -> 2-Demethylmenaquinone 8 + CO2 + H+ + Diphosphate in the cytosol. 1,4-dihydroxy-2-naphthoate octaprenyltransferase, no gene assigned.
- 1-hydroxy-2-methyl-2-(E)-butenyl 4-diphosphate + H+ + NADH -> H2O + Isopentenyl diphosphate + NAD+ in the cytosol. 1-hydroxy-2-methyl-2-(E)-butenyl 4-diphosphate reductase (ipdp) (EC 1.17.1.2), encoded by NODE_38700_length_2862_cov_28_008906.
- 1-deoxy-D-xylulose 5-phosphate + NAD+ + O-Phospho-4-hydroxy-L-threonine -> CO2 + 2 H2O + H+ + NADH + Pyridoxine 5'-phosphate + Phosphate in the cytosol. Pyridoxine 5'-phosphate synthase, encoded by NODE_155912_length_1196_cov_23_416301 or (NODE_122783_length_1401_cov_26_984398 and NODE_155912_length_1196_cov_23_416301).
- NAD+ + Pyridoxine 5'-phosphate -> H+ + NADH + Pyridoxal 5'-phosphate in the cytosol. Pyridoxine 5'-phosphate oxidase (anaerboic, no gene assigned.
- D-Alanine + Pyridoxal 5'-phosphate -> Pyridoxamine 5'-phosphate + Pyruvate in the cytosol. D-alanine transaminase, encoded by NODE_57754_length_2249_cov_30_058341.
- L-Alanine + Pyridoxal 5'-phosphate -> Pyridoxamine 5'-phosphate + Pyruvate in the cytosol. Alanine transaminase, encoded by NODE_57754_length_2249_cov_30_058341.
- H2O + Pyridoxine 5'-phosphate -> Phosphate + Pyridoxine in the cytosol. Pyridoxine 5-phosphate phosphatase (EC 3.1.3.74), no gene assigned.
- ATP + L-Cysteine + 1-deoxy-D-xylulose 5-phosphate + L-Tyrosine -> 4-Hydroxy-benzyl alcohol + 4-Methyl-5-(2-phosphoethyl)-thiazole + L-Alanine + AMP + CO2 + H2O + H+ + Diphosphate in the cytosol. Thiazole phosphate synthesis, encoded by NODE_13701_length_5223_cov_29_405766.
- 2-Methyl-4-amino-5-hydroxymethylpyrimidine diphosphate + 4-Methyl-5-(2-phosphoethyl)-thiazole + H+ -> Diphosphate + Thiamin monophosphate in the cytosol. Thiamine-phosphate diphosphorylase (EC 2.5.1.3), no gene assigned.
- ATP + Thiamin monophosphate -> ADP + Thiamine diphosphate in the cytosol. Thiamine-phosphate kinase (EC 2.7.4.16), encoded by NODE_4503_length_9564_cov_27_747713.
- 2 H2O + Thiamine diphosphate -> H+ + 2 Phosphate + Thiamin in the cytosol. Acidphosphatase (EC 3.1.3.2), no gene assigned.
- L-Cysteine + Dethiobiotin <-> L-Alanine + Biotin + 2 H+ in the cytosol. Biotin synthase (ala-L producing), no gene assigned.
- Dethiobiotin + 2 Sulfur <-> Biotin + Hydrogen sulfide in the cytosol. Biotin synthase (EC 2.8.1.6), no gene assigned.
- 5-amino-1-(5-phospho-D-ribosyl)imidazole + H2O + NAD+ -> 4-Amino-2-methyl-5-phosphomethylpyrimidine + 2 Formate + 3 H+ + NADH in the cytosol. 4-amino-2-methyl-5-phosphomethylpyrimidine synthetase, encoded by NODE_70221_length_1998_cov_31_822440.
- 4-Amino-2-methyl-5-phosphomethylpyrimidine + ATP -> 2-Methyl-4-amino-5-hydroxymethylpyrimidine diphosphate + ADP in the cytosol. Phosphomethylpyrimidine kinase (EC 2.7.4.7), no gene assigned.
- L-Aspartate + Ubiquinone-8 -> H+ + Iminoaspartate + Ubiquinol-8 in the cytosol. L-aspartate oxidase, encoded by NODE_5698_length_8426_cov_29_171067.
- Dihydroxyacetone phosphate + Iminoaspartate -> 2 H2O + Phosphate + Quinolinate in the cytosol. Quinolinate synthase (EC 2.5.1.72), encoded by NODE_194818_length_1028_cov_28_503597.
- 2 H+ + 5-Phospho-alpha-D-ribose 1-diphosphate + Quinolinate -> CO2 + Nicotinate D-ribonucleotide + Diphosphate in the cytosol. Nicotinate-nucleotide diphosphorylase (carboxylating) (EC 2.4.2.19), no gene assigned.
- L-Aspartate + Fumarate -> H+ + Iminoaspartate + Succinate in the cytosol. L-aspartate oxidase (EC 1.5.99), encoded by NODE_5698_length_8426_cov_29_171067.
- L-Aspartate + O2 -> Hydrogen peroxide + H+ + Iminoaspartate in the cytosol. L-aspartate oxidase (EC 1.4.3.16), encoded by NODE_5698_length_8426_cov_29_171067.
- Chorismate -> 4-Hydroxybenzoate + Pyruvate in the cytosol. Chorismate pyruvate lyase (EC 4.1.3.40), no gene assigned.
- D-Ribulose 5-phosphate -> 3,4-dihydroxy-2-butanone 4-phosphate + Formate in the cytosol. 3,4-Dihydroxy-2-butanone-4-phosphate synthase (EC 4.1.99.12), encoded by NODE_179889_length_1086_cov_28_745878.
- 4-(1-D-Ribitylamino)-5-aminouracil + 3,4-dihydroxy-2-butanone 4-phosphate -> 6,7-Dimethyl-8-(1-D-ribityl)lumazine + 2 H2O + Phosphate in the cytosol. Riboflavin synthase (EC 2.5.1.78, 2.5.1.9), encoded by NODE_176339_length_1101_cov_18_551625 or NODE_31507_length_3231_cov_27_845718 or (NODE_176339_length_1101_cov_18_551625 and NODE_31507_length_3231_cov_27_845718).
- 2 6,7-Dimethyl-8-(1-D-ribityl)lumazine -> 4-(1-D-Ribitylamino)-5-aminouracil + Riboflavin C17H20N4O6 in the cytosol. Riboflavin synthase (EC 2.5.1.9), encoded by NODE_176339_length_1101_cov_18_551625 and NODE_31507_length_3231_cov_27_845718.
- Dihydromonapterin + H+ + NADPH -> NADP+ + Tetrahydromonapterin in the cytosol. Dihydromonapterin reductase, no gene assigned.
- H+ + O-Succinylbenzoyl-CoA -> 1,4-dihydroxy-2-napthoyl-CoA + H2O in the cytosol. 1,4-dihydroxy-2-napthoyl-CoA synthase, no gene assigned.
- 1,4-dihydroxy-2-napthoyl-CoA + H2O -> CoA + 1,4-Dihydroxy-2-naphthoate + H+ in the cytosol. 1,4-dihydroxy-2-napthoyl-CoA thioesterase, encoded by NODE_198982_length_1013_cov_28_268267.
- D-Erythrose 4-phosphate + H2O + NAD+ <-> 4-Phospho-D-erythronate + 2 H+ + NADH in the cytosol. Erythrose 4-phosphate dehydrogenase (EC 1.2.1.72), no gene assigned.
- 4-Phospho-D-erythronate + NAD+ <-> H+ + NADH + 2-Oxo-3-hydroxy-4-phosphobutanoate in the cytosol. Erythronate 4-phosphate (4per) dehydrogenase (EC 1.1.1.290), encoded by NODE_106175_length_1540_cov_26_876094.
- L-Glutamate + 2-Oxo-3-hydroxy-4-phosphobutanoate <-> 2-Oxoglutarate + O-Phospho-4-hydroxy-L-threonine in the cytosol. O-Phospho-4-hydroxy-L-threonine:2-oxoglutarate aminotransferase (EC 2.6.1.52), encoded by NODE_11705_length_5697_cov_27_799007.
- FADH2 + 2 Iron (Fe3+) -> FAD + 2 Fe2+ + 2 H+ in the cytosol. Fe(III) reduction, no gene assigned.
- Fe2+ + Protoporphyrin -> 2 H+ + Protoheme in the cytosol. Ferrochelatase (EC 4.99.1.1), no gene assigned.
- ATP + FMN C17H19N4O9P + H+ -> FAD + Diphosphate in the cytosol. FMN adenylyltransferase (EC 2.7.7.2), no gene assigned.
- ATP + GDP -> AMP + H+ + Guanosine 3',5'-bis(diphosphate) in the cytosol. GDP diphosphokinase (EC 2.7.6.5), encoded by NODE_25641_length_3648_cov_31_692458.
- H2O + Guanosine 3',5'-bis(diphosphate) -> GDP + Diphosphate in the cytosol. Guanosine-3',5'-bis(diphosphate) 3'-diphosphatase (EC 3.1.7.2), encoded by NODE_124675_length_1387_cov_29_685435 or NODE_25641_length_3648_cov_31_692458.
- Reduced glutathione + H2O -> Cys Gly + L-Glutamate in the periplasm. Glutathione hydralase (periplasmic) (EC 3.4.19.13), encoded by NODE_105466_length_1547_cov_25_412198.
- GTP + H2O -> 2-Amino-4-hydroxy-6-(erythro-1,2,3-trihydroxypropyl)dihydropteridine triphosphate + Formate + H+ in the cytosol. GTP cyclohydrolase I (EC 3.5.4.16), no gene assigned.
- 2-Amino-4-hydroxy-6-(erythro-1,2,3-trihydroxypropyl)dihydropteridine triphosphate + H2O -> Dihydroneopterin monophosphate + H+ + Diphosphate in the cytosol. Dihydroneopterin triphosphate pyrophosphatase (EC 3.6.1.67), encoded by NODE_11594_length_5723_cov_27_133733.
- Dihydroneopterin monophosphate + H2O -> Dihydroneopterin + Phosphate in the cytosol. Dihydroneopterin monophosphate dephosphorylase (EC 3.6.1.-), encoded by NODE_43772_length_2660_cov_28_776967.
- Dihydroneopterin <-> 6-hydroxymethyl dihydropterin + Glycolaldehyde in the cytosol. Dihydroneopterin aldolase reversible (EC 4.1.2.25), encoded by NODE_27976_length_3464_cov_29_987386.
- GTP + 3 H2O -> 2,5-Diamino-6-(ribosylamino)-4-(3H)-pyrimidinone 5'-phosphate + Formate + 2 H+ + Diphosphate in the cytosol. GTP cyclohydrolase II (25drapp) (EC 3.5.4.25), encoded by NODE_179889_length_1086_cov_28_745878.
- 2,5-Diamino-6-(ribosylamino)-4-(3H)-pyrimidinone 5'-phosphate + H2O + H+ -> 5-Amino-6-(5'-phosphoribosylamino)uracil + Ammonium in the cytosol. Diaminohydroxyphosphoribosylaminopryrimidine deaminase (25drapp) (EC 3.5.4.26), no gene assigned.
- 5-Amino-6-(5'-phosphoribosylamino)uracil + H+ + NADPH -> 5-Amino-6-(5'-phosphoribitylamino)uracil + NADP+ in the cytosol. 5-amino-6-(5-phosphoribosylamino)uracil reductase (EC 1.1.1.193), no gene assigned.
- 5-Amino-6-(5'-phosphoribitylamino)uracil + H2O -> 4-(1-D-Ribitylamino)-5-aminouracil + Phosphate in the cytosol. Pyrimidine phosphatase (EC 3.1.3.-, 3.1.3.104), no gene assigned.
- ATP + GTP -> AMP + Guanosine 3'-diphosphate 5'-triphosphate + H+ in the cytosol. GTP diphosphokinase (EC 2.7.6.5), encoded by NODE_25641_length_3648_cov_31_692458.
- Guanosine 3'-diphosphate 5'-triphosphate + H2O -> GTP + Diphosphate in the cytosol. Guanosine 3'-diphosphate 5'-triphosphate 3'-diphosphatase (EC 3.1.7.2), encoded by NODE_124675_length_1387_cov_29_685435.
- H2O + NAD+ -> AMP + 2 H+ + NMN in the cytosol. NAD diphosphatase (EC 3.6.1.22, 3.6.1.9), encoded by NODE_73928_length_1935_cov_19_708511 or NODE_84917_length_1774_cov_26_126236.
- ATP + NAD+ -> ADP + H+ + NADP+ in the cytosol. NAD kinase (EC 2.7.1.23), no gene assigned.
- H2O + NAD+ -> ADPribose + H+ + Nicotinamide in the cytosol. NAD nucleosidase (EC 3.2.2.5, 3.2.2.6, 3.5.1.-), no gene assigned.
- ATP + Deamino-NAD+ + Ammonium -> AMP + H+ + NAD+ + Diphosphate in the cytosol. NAD synthase (nh3) (EC 6.3.1.5, 6.3.5.1), encoded by NODE_1640_length_15705_cov_25_374952.
- ATP + H2O + Nicotinate + 5-Phospho-alpha-D-ribose 1-diphosphate -> ADP + Nicotinate D-ribonucleotide + Phosphate + Diphosphate in the cytosol. Nicotinic acid mononucleotide pyrophosphorylase (EC 6.3.4.21), encoded by NODE_89993_length_1711_cov_27_678744.
- ATP + (R)-Pantothenate -> D-4'-Phosphopantothenate + ADP + H+ in the cytosol. Pantothenate kinase (EC 2.7.1.33), encoded by NODE_8377_length_6820_cov_30_320030.
- 2 5-Amino-4-oxopentanoate -> 2 H2O + H+ + Porphobilinogen in the cytosol. Porphobilinogen synthase (EC 4.2.1.24), encoded by NODE_19854_length_4231_cov_28_641044.
- H2O + 4 Porphobilinogen -> Hydroxymethylbilane + 4 Ammonium in the cytosol. Hydroxymethylbilane synthase (EC 2.5.1.61, 4.3.1.8), no gene assigned.
- Hydroxymethylbilane -> H2O + Uroporphyrinogen III in the cytosol. Uroporphyrinogen-III synthase (EC 4.2.1.75), encoded by NODE_7748_length_7117_cov_27_022798 or NODE_8653_length_6712_cov_29_047769.
- 4 H+ + Uroporphyrinogen III -> 4 CO2 + Coproporphyrinogen III in the cytosol. Uroporphyrinogen decarboxylase (uroporphyrinogen III) (EC 4.1.1.37), encoded by NODE_108817_length_1516_cov_28_191650.
- Coproporphyrinogen III + 2 H+ + O2 -> 2 CO2 + 2 H2O + Protoporphyrinogen IX in the cytosol. Coproporphyrinogen oxidase (O2 required) (EC 1.3.3.3), encoded by NODE_148791_length_1235_cov_28_637288.
- 1.5 O2 + Protoporphyrinogen IX -> 3 H2O + Protoporphyrin in the cytosol. Protoporphyrinogen oxidase (aerobic) (EC 1.3.3.4), encoded by NODE_37366_length_2922_cov_27_970701.
- N-((R)-4-Phosphopantothenoyl)-L-cysteine + H+ -> CO2 + Pantetheine 4'-phosphate in the cytosol. Phosphopantothenoylcysteine decarboxylase (EC 4.1.1.36), no gene assigned.
- ATP + H+ + Pantetheine 4'-phosphate -> Dephospho-CoA + Diphosphate in the cytosol. Pantetheine-phosphate adenylyltransferase (EC 2.7.7.3), no gene assigned.
- L-Glutamyl-tRNA(Glu) + H+ + NADPH -> L-Glutamate 1-semialdehyde + NADP+ + TRNA (Glu) in the cytosol. Glutamyl-tRNA reductase (EC 1.2.1.70), no gene assigned.
- L-Glutamate 1-semialdehyde + H2O + NADP+ -> L-Glutamate + 2 H+ + NADPH in the cytosol. GSEALD, no gene assigned.
- ATP + L-Glutamate + TRNA (Glu) -> AMP + L-Glutamyl-tRNA(Glu) + Diphosphate in the cytosol. Glutamyl-tRNA synthetase (EC 6.1.1.17, 6.1.1.24), encoded by NODE_67165_length_2052_cov_28_471708.

Genes: NODE_126583_length_1373_cov_22_861153, NODE_57754_length_2249_cov_30_058341, NODE_70221_length_1998_cov_31_822440, NODE_5698_length_8426_cov_29_171067, NODE_8557_length_6750_cov_30_127259, NODE_148791_length_1235_cov_28_637288, NODE_179889_length_1086_cov_28_745878, NODE_198982_length_1013_cov_28_268267, NODE_27976_length_3464_cov_29_987386, NODE_129704_length_1351_cov_31_050154, NODE_38700_length_2862_cov_28_008906, NODE_43772_length_2660_cov_28_776967, NODE_11594_length_5723_cov_27_133733, NODE_85779_length_1763_cov_28_688525, NODE_98738_length_1613_cov_28_320924, NODE_25641_length_3648_cov_31_692458, NODE_124675_length_1387_cov_29_685435, NODE_67165_length_2052_cov_28_471708, NODE_105466_length_1547_cov_25_412198, NODE_116555_length_1449_cov_31_353659, NODE_73928_length_1935_cov_19_708511, NODE_84917_length_1774_cov_26_126236, NODE_1640_length_15705_cov_25_374952, NODE_89993_length_1711_cov_27_678744, NODE_11705_length_5697_cov_27_799007, NODE_155912_length_1196_cov_23_416301, NODE_122783_length_1401_cov_26_984398, NODE_106175_length_1540_cov_26_876094, NODE_8377_length_6820_cov_30_320030, NODE_19854_length_4231_cov_28_641044, NODE_37366_length_2922_cov_27_970701, NODE_194818_length_1028_cov_28_503597, NODE_176339_length_1101_cov_18_551625, NODE_31507_length_3231_cov_27_845718, NODE_13701_length_5223_cov_29_405766, NODE_4503_length_9564_cov_27_747713, NODE_7748_length_7117_cov_27_022798, NODE_8653_length_6712_cov_29_047769, NODE_108817_length_1516_cov_28_191650